GCA_001077535.2 (dienerlab/2026_strain_course): NAD salvage pathway I (PNC VI cycle)
Organism: an organism or community that the file does not name
7 reactions and 6 genes.

1. NAD+ phosphohydrolase (rxn00076_c0), EC 3.6.1.23, 3.6.1.9
   H2O + NAD => 2 H+ + AMP + Nicotinamide ribonucleotide  (cytosol)
   Genes: CP011968_1_1089 or CP011968_1_2358 or CP011968_1_3422

2. ATP:nicotinamide-nucleotide adenylyltransferase (rxn00105_c0), EC 2.7.7.18
   ATP + Nicotinamide ribonucleotide <=> PPi + NAD  (cytosol)
   Genes: CP011968_1_2482

3. Nicotinate D-ribonucleotide:diphosphate phosphoribosyltransferase (rxn01265_c0), EC 6.3.4.21
   PRPP + Niacin => PPi + Nicotinate ribonucleotide  (cytosol)
   Genes: CP011968_1_3467

4. ATP:nicotinamide-nucleotide adenylyltransferase (rxn02155_c0), EC 2.7.7.18
   ATP + Nicotinate ribonucleotide <=> PPi + Deamido-NAD  (cytosol)
   Genes: CP011968_1_2482

5. deamido-NAD+:ammonia ligase (AMP-forming) (rxn00138_c0), EC 6.3.1.5
   NH3 + ATP + Deamido-NAD => PPi + 2 H+ + NAD + AMP  (cytosol)
   Genes: CP011968_1_842

6. Deamino-NAD+ nucleotidohydrolase (rxn02154_c0), EC 3.6.1.23, 3.6.1.9
   H2O + Deamido-NAD => 2 H+ + AMP + Nicotinate ribonucleotide  (cytosol)
   Genes: CP011968_1_1089 or CP011968_1_2358 or CP011968_1_3422

7. nicotinic acid mononucleotide pyrophosphorylase (rxn08981_c0), EC 6.3.4.21
   H2O + ATP + PRPP + Niacin => PPi + Phosphate + H+ + ADP + Nicotinate ribonucleotide  (cytosol)
   Genes: CP011968_1_3467

Genes: CP011968_1_1089, CP011968_1_2358, CP011968_1_3422, CP011968_1_2482, CP011968_1_842, CP011968_1_3467